# Pyruvate metabolism - Mesomycoplasma hyorhinis DBS 1050
KEGG pathway mhv00620
Organism: Mesomycoplasma hyorhinis DBS 1050 (Prokaryotes > Bacteria > Mycoplasmatota > Mesomycoplasma)
Derived from the reference map by orthology, which does not show that the pathway is active here.
Class: Metabolism > Carbohydrate metabolism

[Pyruvate oxidation, pyruvate => acetyl-CoA (module M00307, complete in this genome)]
(1) Pyruvate + Thiamin diphosphate => 2-(alpha-Hydroxyethyl)thiamine diphosphate. Pyruvate + Thiamin diphosphate <=> 2-(alpha-Hydroxyethyl)thiamine diphosphate + CO2 (R00014, EC 1.2.4.1). Catalysed by pyruvate dehydrogenase E1 component subunit alpha: pdhA (Q453_0587); pyruvate dehydrogenase E1 component subunit beta: pdhB (Q453_0586).
(2) 2-(alpha-Hydroxyethyl)thiamine diphosphate + Enzyme N6-(lipoyl)lysine <=> [Dihydrolipoyllysine-residue acetyltransferase] S-acetyldihydrolipoyllysine + Thiamin diphosphate (R03270, EC 1.2.4.1). Catalysed by pyruvate dehydrogenase E1 component subunit alpha: pdhA; pyruvate dehydrogenase E1 component subunit beta: pdhB.
(3) [Dihydrolipoyllysine-residue acetyltransferase] S-acetyldihydrolipoyllysine <=> Acetyl-CoA + Enzyme N6-(dihydrolipoyl)lysine. Acetyl-CoA + Enzyme N6-(dihydrolipoyl)lysine <=> CoA + [Dihydrolipoyllysine-residue acetyltransferase] S-acetyldihydrolipoyllysine (R02569, EC 2.3.1.12). Catalysed by pyruvate dehydrogenase E2 component (dihydrolipoyllysine-residue acetyltransferase): pdhC (Q453_0585).
* Alternative to steps 1-3: Pyruvate => Acetyl-CoA. Pyruvate + CoA + NAD+ <=> Acetyl-CoA + CO2 + NADH + H+ (R00209, EC 1.2.1.104). Catalysed by pyruvate dehydrogenase E1 component subunit alpha: pdhA; pyruvate dehydrogenase E1 component subunit beta: pdhB; dihydrolipoyl dehydrogenase: Q453_0009, lpdA (Q453_0584); pyruvate dehydrogenase E2 component (dihydrolipoyllysine-residue acetyltransferase): pdhC.
(4) Enzyme N6-(dihydrolipoyl)lysine <=> Enzyme N6-(lipoyl)lysine. Enzyme N6-(dihydrolipoyl)lysine + NAD+ <=> Enzyme N6-(lipoyl)lysine + NADH + H+ (R07618, EC 1.8.1.4). Catalysed by dihydrolipoyl dehydrogenase: Q453_0009, lpdA.

[Phosphate acetyltransferase-acetate kinase pathway, acetyl-CoA => acetate (module M00579, complete in this genome)]
(1) Acetyl-CoA <=> Acetyl phosphate. Acetyl-CoA + Orthophosphate <=> CoA + Acetyl phosphate (R00230, EC 2.3.1.8). Catalysed by phosphate acetyltransferase: pta (Q453_0310).
(2) Acetyl phosphate <=> Acetate. ATP + Acetate <=> ADP + Acetyl phosphate (R00315, EC 2.7.2.1). Catalysed by acetate kinase: ackA (Q453_0309).

[Further reactions]
* Phosphoenolpyruvate => Pyruvate. ATP + Pyruvate <=> ADP + Phosphoenolpyruvate (R00200, EC 2.7.1.40). Catalysed by pyruvate kinase: pyk (Q453_0575).
* Phosphoenolpyruvate => Pyruvate. Nucleoside triphosphate + Pyruvate <=> NDP + Phosphoenolpyruvate (R02320, EC 2.7.1.40). Catalysed by pyruvate kinase: pyk.

[Modules complete in this genome]
* Phosphate acetyltransferase-acetate kinase pathway, acetyl-CoA => acetate (M00579)
* Pyruvate oxidation, pyruvate => acetyl-CoA (M00307)
